Vitamin B6 metabolism in Ruminococcaceae bacterium D16
Subsystem of 552398.0 (lanl/friendlyNets), a genome-scale metabolic model of Ruminococcaceae bacterium D16. It holds 5 reactions and 3 genes.
The model file names no subsystems; reactions are grouped by the subsystem or pathway that their identifiers have in BiGG, VMH, KEGG or MetaCyc, so a group may be only a fragment of its pathway.

reaction | equation | compartment | EC | gene rule | PMID
rxn00124_c0: ATP:pyridoxal 5'-phosphotransferase | Pyridoxal + ATP → Pyridoxal phosphate + ADP + H+ | cytosol | 2.7.1.35 | EGJ46965.2 | -
rxn03446_c0: O-Phospho-4-hydroxy-L-threonine phospho-lyase (adding water) | 4-(Phosphonooxy)-threonine + H2O → 4-Hydroxy-L-threonine + Phosphate | cytosol | 4.2.3.1 | EGJ47780.1 | -
rxn01396_c0: ATP:pyridoxine 5'-phosphotransferase | Pyridoxol + ATP → Pyridoxine phosphate + ADP + H+ | cytosol | 2.7.1.-, 2.7.1.35 | EGJ46965.2 | -
rxn01807_c0: ATP:pyridoxal 5'-phosphotransferase | PM + ATP → Pyridoxamine phosphate + ADP + H+ | cytosol | 2.7.1.35 | EGJ46965.2 | -
rxn03445_c0: O-Phospho-4-hydroxy-L-threonine:2-oxoglutarate aminotransferase | 2-Oxoglutarate + 4-(Phosphonooxy)-threonine ⇌ 2-Oxo-3-hydroxy-4-phosphobutanoate + L-Glutamate | cytosol | 2.6.1.52 | EGJ46739.2 | -

Genes: EGJ46965.2, EGJ47780.1, EGJ46739.2